# Nucleotide metabolism - Malaciobacter halophilus
KEGG pathway ahs01232
Organism: Malaciobacter halophilus (Prokaryotes > Bacteria > Campylobacterota > Malaciobacter)
Derived from the reference map by orthology, which does not show that the pathway is active here.
Class: Pathway map

Deoxyribonucleotide biosynthesis, ADP/GDP/CDP/UDP => dATP/dGTP/dCTP/dUTP (module M00053, complete in this genome)
(1) ADP => dADP. dADP + Thioredoxin disulfide + H2O <=> Thioredoxin + ADP (R02017, EC 1.17.4.1). Catalysed by ribonucleoside-diphosphate reductase alpha chain: nrdA (AHALO_0018); ribonucleoside-diphosphate reductase beta chain: nrdB (AHALO_0019).
(2) dADP <=> dATP. ATP + dADP <=> ADP + dATP (R01137, EC 2.7.4.6). Catalysed by nucleoside-diphosphate kinase: ndk (AHALO_2345).
(3) New starting compound: GDP => dGDP. dGDP + Thioredoxin disulfide + H2O <=> GDP + Thioredoxin (R02019, EC 1.17.4.1). Catalysed by ribonucleoside-diphosphate reductase alpha chain: nrdA; ribonucleoside-diphosphate reductase beta chain: nrdB.
(4) dGDP <=> dGTP. ATP + dGDP <=> ADP + dGTP (R01857, EC 2.7.4.6). Catalysed by nucleoside-diphosphate kinase: ndk.
(5) New starting compound: CDP => dCDP. dCDP + Thioredoxin disulfide + H2O <=> Thioredoxin + CDP (R02024, EC 1.17.4.1). Catalysed by ribonucleoside-diphosphate reductase alpha chain: nrdA; ribonucleoside-diphosphate reductase beta chain: nrdB.
(6) dCDP <=> dCTP. ATP + dCDP <=> ADP + dCTP (R02326, EC 2.7.4.6). Catalysed by nucleoside-diphosphate kinase: ndk.
(7) New starting compound: UDP <=> dUDP. dUDP + Thioredoxin disulfide + H2O <=> Thioredoxin + UDP (R02018, EC 1.17.4.1). Catalysed by ribonucleoside-diphosphate reductase alpha chain: nrdA; ribonucleoside-diphosphate reductase beta chain: nrdB.
(8) dUDP <=> dUTP. ATP + dUDP <=> ADP + dUTP (R02331, EC 2.7.4.6). Catalysed by nucleoside-diphosphate kinase: ndk.

Guanine ribonucleotide biosynthesis, IMP => GDP,GTP (module M00050, complete in this genome)
(1) IMP => Xanthosine 5'-phosphate. IMP + NAD+ + H2O <=> Xanthosine 5'-phosphate + NADH + H+ (R01130, EC 1.1.1.205). Catalysed by IMP dehydrogenase: guaB (AHALO_1159).
(2) Xanthosine 5'-phosphate => GMP. ATP + Xanthosine 5'-phosphate + Ammonia <=> AMP + Diphosphate + GMP (R01230, EC 6.3.5.2). Catalysed by GMP synthase (glutamine-hydrolysing): guaA (AHALO_1721). Alternatively: ATP + Xanthosine 5'-phosphate + L-Glutamine + H2O <=> AMP + Diphosphate + GMP + L-Glutamate (R01231, EC 6.3.5.2). Catalysed by GMP synthase (glutamine-hydrolysing): guaA.
(3) GMP <=> GDP. ATP + GMP <=> ADP + GDP (R00332, EC 2.7.4.8). Catalysed by guanylate kinase: gmk (AHALO_0607).
(4) GDP <=> GTP. ATP + GDP <=> ADP + GTP (R00330, EC 2.7.4.6). Catalysed by nucleoside-diphosphate kinase: ndk.

Pyrimidine ribonucleotide biosynthesis, UMP => UDP/UTP,CDP/CTP (module M00052, complete in this genome)
(1) UMP <=> UDP. ATP + UMP <=> ADP + UDP (R00158, EC 2.7.4.22). Catalysed by uridylate kinase: pyrH (AHALO_0785).
(2) UDP <=> UTP. ATP + UDP <=> ADP + UTP (R00156, EC 2.7.4.6). Catalysed by nucleoside-diphosphate kinase: ndk.
(3) UTP => CTP. ATP + UTP + Ammonia <=> ADP + Orthophosphate + CTP (R00571, EC 6.3.4.2). Catalysed by CTP synthase: pyrG (AHALO_2641). Alternatively: ATP + UTP + L-Glutamine + H2O <=> ADP + Orthophosphate + CTP + L-Glutamate (R00573, EC 6.3.4.2). Catalysed by CTP synthase: pyrG.
(4) CTP <=> CDP. ATP + CDP <=> ADP + CTP (R00570, EC 2.7.4.6). Catalysed by nucleoside-diphosphate kinase: ndk.

Adenine ribonucleotide biosynthesis, IMP => ADP,ATP (module M00049, complete in this genome)
(1) IMP => N6-(1,2-Dicarboxyethyl)-AMP. GTP + IMP + L-Aspartate <=> GDP + Orthophosphate + N6-(1,2-Dicarboxyethyl)-AMP (R01135, EC 6.3.4.4). Catalysed by adenylosuccinate synthase: purA (AHALO_0148).
(2) N6-(1,2-Dicarboxyethyl)-AMP => AMP. N6-(1,2-Dicarboxyethyl)-AMP <=> Fumarate + AMP (R01083, EC 4.3.2.2). Catalysed by adenylosuccinate lyase: purB (AHALO_0017).
(3) AMP <=> ADP. ATP + AMP <=> 2 ADP (R00127, EC 2.7.4.3). Catalysed by adenylate kinase: adk (AHALO_0896).
(4) ADP <=> ATP. ATP + NDP <=> ADP + Nucleoside triphosphate (R00331, EC 2.7.4.6). Catalysed by nucleoside-diphosphate kinase: ndk.

Pyrimidine deoxyribonucleotide biosynthesis, UDP => dTTP (module M00938, partly present)
(1) UDP <=> dUDP. Reaction R02018 (nrdA, nrdB), as in step 7 of module M00053.
(2) dUDP <=> dUTP. Reaction R02331 (ndk), as in step 8 of module M00053.
(3) dUTP => dUMP. Reaction R02100. No gene is listed for this step.
(4) dUMP => dTMP. dUMP + 5,10-Methylenetetrahydrofolate <=> Dihydrofolate + dTMP (R02101, EC 2.1.1.45). Catalysed by thymidylate synthase: thyA (AHALO_2321).
(5) dTMP => dTDP. ATP + dTMP <=> ADP + dTDP (R02094, EC 2.7.4.9). Catalysed by dTMP kinase: tmk (AHALO_1636).
(6) dTDP <=> dTTP. ATP + dTDP <=> ADP + dTTP (R02093, EC 2.7.4.6). Catalysed by nucleoside-diphosphate kinase: ndk.

Adenine ribonucleotide degradation, AMP => Urate (module M00958, partly present)
(1) AMP => IMP. Reaction R00181. No gene is listed for this step.
(2) IMP => Inosine. IMP + H2O <=> Inosine + Orthophosphate (R01126, EC 3.1.3.5). Catalysed by 5'/3'-nucleotidase: umpG (AHALO_2649).
(3) From the substrate of step 1: AMP => Adenosine. AMP + H2O <=> Adenosine + Orthophosphate (R00183, EC 3.1.3.5). Catalysed by 5'/3'-nucleotidase: umpG.
(4) Adenosine => Inosine. Adenosine + H2O <=> Inosine + Ammonia (R01560, EC 3.5.4.4). Catalysed by purine-nucleoside/S-methyl-5'-thioadenosine phosphorylase / adenosine deaminase: AHALO_1503.
(5) Inosine <=> Hypoxanthine. Inosine + Orthophosphate <=> Hypoxanthine + alpha-D-Ribose 1-phosphate (R01863, EC 2.4.2.1). Catalysed by purine-nucleoside/S-methyl-5'-thioadenosine phosphorylase / adenosine deaminase: AHALO_1503; purine/pyrimidine-nucleoside phosphorylase: AHALO_0841.
(6) Hypoxanthine => Xanthine. Reaction R01768 or R01769. No gene is listed for this step.
(7) Xanthine => Urate. Reaction R02103 or R02107. No gene is listed for this step.

Guanine ribonucleotide degradation, GMP => Urate (module M00959, partly present)
(1) GMP => Guanosine. GMP + H2O <=> Guanosine + Orthophosphate (R01227, EC 3.1.3.5). Catalysed by 5'/3'-nucleotidase: umpG.
(2) Guanosine <=> Guanine. Guanosine + Orthophosphate <=> Guanine + alpha-D-Ribose 1-phosphate (R02147, EC 2.4.2.1). Catalysed by purine-nucleoside/S-methyl-5'-thioadenosine phosphorylase / adenosine deaminase: AHALO_1503; purine/pyrimidine-nucleoside phosphorylase: AHALO_0841.
(3) Guanine => Xanthine. Reaction R01676. No gene is listed for this step.
(4) Xanthine => Urate. Reaction R02103 or R02107. No gene is listed for this step.

Further reactions
Adenine <=> AMP. AMP + Diphosphate <=> Adenine + 5-Phospho-alpha-D-ribose 1-diphosphate (R00190, EC 2.4.2.7). Catalysed by adenine phosphoribosyltransferase: apt (AHALO_0806).
Adenine => Hypoxanthine. Adenine + H2O <=> Hypoxanthine + Ammonia (R01244, EC 3.5.4.2). Catalysed by adenine deaminase: add (AHALO_1898).
dGTP => Deoxyguanosine. dGTP + H2O <=> Deoxyguanosine + Triphosphate (R01856, EC 3.1.5.1). Catalysed by dGTPase: dgt (AHALO_1899).
dGMP => Deoxyguanosine. dGMP + H2O <=> Deoxyguanosine + Orthophosphate (R01968, EC 3.1.3.5). Catalysed by 5'/3'-nucleotidase: umpG.
Guanine => GMP. GMP + Diphosphate <=> Guanine + 5-Phospho-alpha-D-ribose 1-diphosphate (R01229, EC 2.4.2.22). Catalysed by xanthine phosphoribosyltransferase: AHALO_1830.
dGMP <=> dGDP. ATP + dGMP <=> ADP + dGDP (R02090, EC 2.7.4.8). Catalysed by guanylate kinase: gmk.
Uracil => UMP. UMP + Diphosphate <=> Uracil + 5-Phospho-alpha-D-ribose 1-diphosphate (R00966, EC 2.4.2.9). Catalysed by uracil phosphoribosyltransferase: upp (AHALO_1826).
UMP => Uridine. UMP + H2O <=> Uridine + Orthophosphate (R00963, EC 3.1.3.5). Catalysed by 5'/3'-nucleotidase: umpG.
Uridine <=> Uracil. Uridine + Orthophosphate <=> Uracil + alpha-D-Ribose 1-phosphate (R01876, EC 2.4.2.2). Catalysed by purine/pyrimidine-nucleoside phosphorylase: AHALO_0841.
CMP => Cytidine. CMP + H2O <=> Cytidine + Orthophosphate (R00511, EC 3.1.3.5). Catalysed by 5'/3'-nucleotidase: umpG.
Cytidine <=> Cytosine. Cytidine + Orthophosphate <=> Cytosine + alpha-D-Ribose 1-phosphate (R02296, EC 2.4.2.2). Catalysed by purine/pyrimidine-nucleoside phosphorylase: AHALO_0841.
dCMP => dUMP. dCMP + H2O <=> dUMP + Ammonia (R01663, EC 3.5.4.12). Catalysed by dCMP deaminase: AHALO_0070.
dUMP => dUDP. ATP + dUMP <=> ADP + dUDP (R02098, EC 2.7.4.9). Catalysed by dTMP kinase: tmk.
dUMP => Deoxyuridine. dUMP + H2O <=> Deoxyuridine + Orthophosphate (R02102, EC 3.1.3.5). Catalysed by 5'/3'-nucleotidase: umpG.
dCMP => Deoxycytidine. dCMP + H2O <=> Deoxycytidine + Orthophosphate (R01664, EC 3.1.3.5). Catalysed by 5'/3'-nucleotidase: umpG.
dTMP => Thymidine. dTMP + H2O <=> Thymidine + Orthophosphate (R01569, EC 3.1.3.5). Catalysed by 5'/3'-nucleotidase: umpG.
Thymidine <=> Thymine. Thymidine + Orthophosphate <=> Thymine + 2-Deoxy-D-ribose 1-phosphate (R01570, EC 2.4.2.2). Catalysed by purine/pyrimidine-nucleoside phosphorylase: AHALO_0841.
dTTP => dTMP. dTTP + H2O <=> dTMP + Diphosphate (R11323, EC 3.6.1.-). Catalysed by nucleoside triphosphate pyrophosphatase: maf (AHALO_0271).
Adenosine <=> Adenine. Adenosine + Orthophosphate <=> Adenine + alpha-D-Ribose 1-phosphate (R01561, EC 2.4.2.1). Catalysed by purine-nucleoside/S-methyl-5'-thioadenosine phosphorylase / adenosine deaminase: AHALO_1503; purine/pyrimidine-nucleoside phosphorylase: AHALO_0841.
Xanthine => Xanthosine 5'-phosphate. Xanthosine 5'-phosphate + Diphosphate <=> Xanthine + 5-Phospho-alpha-D-ribose 1-diphosphate (R02142, EC 2.4.2.22). Catalysed by xanthine phosphoribosyltransferase: AHALO_1830.
Xanthosine 5'-phosphate => Xanthosine. Xanthosine 5'-phosphate + H2O <=> Xanthosine + Orthophosphate (R02719, EC 3.1.3.5). Catalysed by 5'/3'-nucleotidase: umpG.
Xanthosine <=> Xanthine. Xanthosine + Orthophosphate <=> Xanthine + alpha-D-Ribose 1-phosphate (R02297, EC 2.4.2.1). Catalysed by purine/pyrimidine-nucleoside phosphorylase: AHALO_0841.
ATP => dATP. ATP + Formate <=> dATP + CO2 + H2O (R11634, EC 1.1.98.6). Catalysed by ribonucleoside-triphosphate reductase (formate): nrdD2 (AHALO_1327).
GTP => dGTP. GTP + Formate <=> dGTP + CO2 + H2O (R11633, EC 1.1.98.6). Catalysed by ribonucleoside-triphosphate reductase (formate): nrdD2.
UTP => UMP. UTP + H2O <=> UMP + Diphosphate (R00662, EC 3.6.1.-). Catalysed by nucleoside triphosphate pyrophosphatase: maf.
UTP => dUTP. UTP + Formate <=> dUTP + CO2 + H2O (R11635, EC 1.1.98.6). Catalysed by ribonucleoside-triphosphate reductase (formate): nrdD2.
CTP => CMP. CTP + H2O <=> CMP + Diphosphate (R00515, EC 3.6.1.-). Catalysed by nucleoside triphosphate pyrophosphatase: maf.
CTP => dCTP. CTP + Formate <=> dCTP + CO2 + H2O (R11636, EC 1.1.98.6). Catalysed by ribonucleoside-triphosphate reductase (formate): nrdD2.
XTP => Xanthosine 5'-phosphate. XTP + H2O <=> Xanthosine 5'-phosphate + Diphosphate (R02720, EC 3.6.1.66). Catalysed by XTP/dITP diphosphohydrolase: AHALO_0662.
dIDP <=> dITP. ATP + dIDP <=> ADP + dITP (R03530, EC 2.7.4.6). Catalysed by nucleoside-diphosphate kinase: ndk.
dITP => 2'-Deoxyinosine 5'-phosphate. dITP + H2O <=> 2'-Deoxyinosine 5'-phosphate + Diphosphate (R03531, EC 3.6.1.66). Catalysed by XTP/dITP diphosphohydrolase: AHALO_0662.
2'-Deoxyinosine 5'-phosphate => Deoxyinosine. 2'-Deoxyinosine 5'-phosphate + H2O <=> Deoxyinosine + Orthophosphate (R12958, EC 3.1.3.5). Catalysed by 5'/3'-nucleotidase: umpG.
IDP <=> ITP. ATP + IDP <=> ADP + ITP (R00722, EC 2.7.4.6). Catalysed by nucleoside-diphosphate kinase: ndk.
dAMP <=> dADP. ATP + dAMP <=> ADP + dADP (R01547, EC 2.7.4.3). Catalysed by adenylate kinase: adk.
dAMP => Deoxyadenosine. dAMP + H2O <=> Deoxyadenosine + Orthophosphate (R02088, EC 3.1.3.5). Catalysed by 5'/3'-nucleotidase: umpG.

Modules complete in this genome
Adenine ribonucleotide biosynthesis, IMP => ADP,ATP (M00049)
Guanine ribonucleotide biosynthesis, IMP => GDP,GTP (M00050)
Pyrimidine ribonucleotide biosynthesis, UMP => UDP/UTP,CDP/CTP (M00052)
Deoxyribonucleotide biosynthesis, ADP/GDP/CDP/UDP => dATP/dGTP/dCTP/dUTP (M00053)
